# Metabolic pathways - Mycobacterium kansasii ATCC 12478 (part 4 of 9)
KEGG pathway mkn01100
Organism: Mycobacterium kansasii ATCC 12478 (Prokaryotes > Bacteria > Actinomycetota > Mycobacterium)
Genes are placed on KEGG's reference pathway by orthology. The organism may not use every step.
Only part of this genome's gene assignments is listed here.

C10-C20 isoprenoid biosynthesis, bacteria (module M00364, complete in this genome):
1. Dimethylallyl diphosphate + Isopentenyl diphosphate <=> Geranyl diphosphate. Dimethylallyl diphosphate + Isopentenyl diphosphate <=> Diphosphate + Geranyl diphosphate (R01658, EC 2.5.1.1). Catalysed by geranylgeranyl diphosphate synthase, type I: MKAN_02765, MKAN_10465.
2. Geranyl diphosphate + Isopentenyl diphosphate <=> trans,trans-Farnesyl diphosphate. Geranyl diphosphate + Isopentenyl diphosphate <=> Diphosphate + trans,trans-Farnesyl diphosphate (R02003, EC 2.5.1.10). Catalysed by geranylgeranyl diphosphate synthase, type I: MKAN_02765, MKAN_10465.
3. trans,trans-Farnesyl diphosphate + Isopentenyl diphosphate <=> Geranylgeranyl diphosphate. trans,trans-Farnesyl diphosphate + Isopentenyl diphosphate <=> Diphosphate + Geranylgeranyl diphosphate (R02061, EC 2.5.1.29). Catalysed by geranylgeranyl diphosphate synthase, type I: MKAN_02765, MKAN_10465.

Proline biosynthesis, glutamate => proline (module M00015, complete in this genome):
1. L-Glutamate <=> L-Glutamyl 5-phosphate. ATP + L-Glutamate <=> ADP + L-Glutamyl 5-phosphate (R00239, EC 2.7.2.11). Catalysed by glutamate 5-kinase: MKAN_05320.
2. L-Glutamyl 5-phosphate <=> L-Glutamate 5-semialdehyde. L-Glutamate 5-semialdehyde + Orthophosphate + NADP+ <=> L-Glutamyl 5-phosphate + NADPH + H+ (R03313, EC 1.2.1.41). Catalysed by glutamate-5-semialdehyde dehydrogenase: MKAN_05190.
3. L-Glutamate 5-semialdehyde <=> (S)-1-Pyrroline-5-carboxylate. L-Glutamate 5-semialdehyde <=> (S)-1-Pyrroline-5-carboxylate + H2O (R03314). Non-enzymatic.
4. (S)-1-Pyrroline-5-carboxylate <=> L-Proline. L-Proline + NADP+ <=> (S)-1-Pyrroline-5-carboxylate + NADPH + H+ (R01251, EC 1.5.1.2). Catalysed by pyrroline-5-carboxylate reductase: MKAN_18415.

Acylglycerol degradation (module M00098, complete in this genome):
1. Triacylglycerol <=> 1,2-Diacyl-sn-glycerol. Triacylglycerol + H2O <=> 1,2-Diacyl-sn-glycerol + Fatty acid (R02250, EC 3.1.1.3). Catalysed by triacylglycerol lipase: MKAN_11045, MKAN_22530, MKAN_22565.
2. 1,2-Diacyl-sn-glycerol <=> 1-Acylglycerol. 1,2-Diacyl-sn-glycerol + H2O <=> 1-Acylglycerol + Fatty acid (R02687, EC 3.1.1.3). Catalysed by triacylglycerol lipase: MKAN_11045, MKAN_22530, MKAN_22565.
3. 1-Acylglycerol <=> Glycerol. 1-Acylglycerol + H2O <=> Glycerol + Fatty acid (R01351, EC 3.1.1.23). Catalysed by acylglycerol lipase: MKAN_16335.

Propanoyl-CoA metabolism, propanoyl-CoA => succinyl-CoA (module M00741, complete in this genome):
1. Propanoyl-CoA <=> (S)-Methylmalonyl-CoA. ATP + Propanoyl-CoA + HCO3- <=> ADP + Orthophosphate + (S)-Methylmalonyl-CoA (R01859, EC 6.4.1.3). Catalysed by acetyl-CoA/propionyl-CoA/long-chain acyl-CoA carboxylase, biotin carboxylase, biotin carboxyl carrier protein: MKAN_21020; acetyl-CoA/propionyl-CoA carboxylase carboxyl transferase subunit: MKAN_03355; propionyl-CoA/long-chain acyl-CoA carboxylase carboxyl transferase subunit: MKAN_21050.
2. (S)-Methylmalonyl-CoA <=> (R)-Methylmalonyl-CoA. (R)-Methylmalonyl-CoA <=> (S)-Methylmalonyl-CoA (R02765, EC 5.1.99.1). Catalysed by methylmalonyl-CoA/ethylmalonyl-CoA epimerase: MKAN_06270.
3. (R)-Methylmalonyl-CoA <=> Succinyl-CoA (R00833, EC 5.4.99.2). Catalysed by methylmalonyl-CoA mutase: MKAN_27345, MKAN_27350; methylmalonyl-CoA mutase, N-terminal domain: MKAN_10415; methylmalonyl-CoA mutase, C-terminal domain: MKAN_10410.

Dissimilatory nitrate reduction, nitrate => ammonia (module M00530, complete in this genome):
1. Nitrate <=> Nitrite. Nitrite + Acceptor + H2O <=> Nitrate + Reduced acceptor (R00798, EC 1.7.99.-). Catalysed by nitrate reductase / nitrite oxidoreductase, alpha subunit: narZ (MKAN_07320), narZ (MKAN_19240); nitrate reductase / nitrite oxidoreductase, beta subunit: narY (MKAN_07315), narY (MKAN_19245); nitrate reductase gamma subunit: MKAN_07305, MKAN_19250. Alternatively: Nitrate + Hydroquinone <=> Nitrite + Quinone + H2O (R09497, EC 1.7.5.1). Catalysed by nitrate reductase / nitrite oxidoreductase, alpha subunit: narZ; nitrate reductase / nitrite oxidoreductase, beta subunit: narY; nitrate reductase gamma subunit: MKAN_07305, MKAN_19250.
2. Nitrite <=> Ammonia. Ammonia + 3 NAD+ + 2 H2O <=> Nitrite + 3 NADH + 3 H+ (R00787, EC 1.7.1.15). Catalysed by nitrite reductase (NADH) large subunit: MKAN_16830; nitrite reductase (NADH) small subunit: MKAN_16835.

Phosphatidylcholine (PC) biosynthesis, PE => PC (module M00091, complete in this genome):
1. Phosphatidylethanolamine <=> Phosphatidyl-N-methylethanolamine. S-Adenosyl-L-methionine + Phosphatidylethanolamine <=> S-Adenosyl-L-homocysteine + Phosphatidyl-N-methylethanolamine (R02056, EC 2.1.1.17). Catalysed by phosphatidylethanolamine/phosphatidyl-N-methylethanolamine N-methyltransferase: MKAN_22200.
2. Phosphatidyl-N-methylethanolamine <=> Phosphatidyl-N-dimethylethanolamine. S-Adenosyl-L-methionine + Phosphatidyl-N-methylethanolamine <=> S-Adenosyl-L-homocysteine + Phosphatidyl-N-dimethylethanolamine (R03424, EC 2.1.1.71). Catalysed by phosphatidylethanolamine/phosphatidyl-N-methylethanolamine N-methyltransferase: MKAN_22200.
3. Phosphatidyl-N-dimethylethanolamine <=> Phosphatidylcholine. S-Adenosyl-L-methionine + Phosphatidyl-N-dimethylethanolamine <=> S-Adenosyl-L-homocysteine + Phosphatidylcholine (R01320, EC 2.1.1.71). Catalysed by phosphatidylethanolamine/phosphatidyl-N-methylethanolamine N-methyltransferase: MKAN_22200.

Phosphatidylethanolamine (PE) biosynthesis, PA => PS => PE (module M00093, complete in this genome):
1. Phosphatidate <=> CDP-diacylglycerol. CTP + Phosphatidate <=> Diphosphate + CDP-diacylglycerol (R01799, EC 2.7.7.41). Catalysed by phosphatidate cytidylyltransferase: MKAN_24480.
2. CDP-diacylglycerol <=> Phosphatidylserine. CDP-diacylglycerol + L-Serine <=> CMP + Phosphatidylserine (R01800, EC 2.7.8.8). Catalysed by CDP-diacylglycerol---serine O-phosphatidyltransferase: MKAN_18040.
3. Phosphatidylserine <=> Phosphatidylethanolamine. Phosphatidylserine <=> Phosphatidylethanolamine + CO2 (R02055, EC 4.1.1.65). Catalysed by phosphatidylserine decarboxylase: MKAN_18045, MKAN_24400.

Arginine biosynthesis, ornithine => arginine (module M00844, complete in this genome):
1. Carbamoyl phosphate + L-Ornithine <=> L-Citrulline. Carbamoyl phosphate + L-Ornithine <=> Orthophosphate + L-Citrulline (R01398, EC 2.1.3.3). Catalysed by ornithine carbamoyltransferase: MKAN_28205.
2. L-Citrulline + L-Aspartate <=> N-(L-Arginino)succinate. ATP + L-Citrulline + L-Aspartate <=> AMP + Diphosphate + N-(L-Arginino)succinate (R01954, EC 6.3.4.5). Catalysed by argininosuccinate synthase: MKAN_28215.
3. N-(L-Arginino)succinate <=> L-Arginine + Fumarate. N-(L-Arginino)succinate <=> Fumarate + L-Arginine (R01086, EC 4.3.2.1). Catalysed by argininosuccinate lyase: MKAN_28220, MKAN_28230.

Cysteine biosynthesis, serine => cysteine (module M00021, complete in this genome):
1. L-Serine <=> O-Acetyl-L-serine. L-Serine + Acetyl-CoA <=> O-Acetyl-L-serine + CoA (R00586, EC 2.3.1.30). Catalysed by serine O-acetyltransferase: MKAN_04645, MKAN_08710.
2. O-Acetyl-L-serine + Hydrogen sulfide <=> L-Cysteine. O-Acetyl-L-serine + Hydrogen sulfide <=> L-Cysteine + Acetate (R00897, EC 2.5.1.47). Catalysed by cysteine synthase: MKAN_04640, MKAN_12885.

Phosphate acetyltransferase-acetate kinase pathway, acetyl-CoA => acetate (module M00579, complete in this genome):
1. Acetyl-CoA <=> Acetyl phosphate. Acetyl-CoA + Orthophosphate <=> CoA + Acetyl phosphate (R00230, EC 2.3.1.8). Catalysed by phosphate acetyltransferase: MKAN_17815.
2. Acetyl phosphate <=> Acetate. ATP + Acetate <=> ADP + Acetyl phosphate (R00315, EC 2.7.2.1). Catalysed by acetate kinase: MKAN_17820.

Proline degradation, proline => glutamate (module M00970, complete in this genome):
1. L-Proline <=> (S)-1-Pyrroline-5-carboxylate. L-Proline + Quinone <=> (S)-1-Pyrroline-5-carboxylate + Hydroquinone (R01253, EC 1.5.5.2). Catalysed by proline dehydrogenase: MKAN_07195.
2. (S)-1-Pyrroline-5-carboxylate <=> L-Glutamate 5-semialdehyde. L-Glutamate 5-semialdehyde <=> (S)-1-Pyrroline-5-carboxylate + H2O (R03314). Non-enzymatic.
3. L-Glutamate 5-semialdehyde <=> L-Glutamate. L-Glutamate 5-semialdehyde + NADP+ + H2O <=> L-Glutamate + NADPH + H+ (R13148, EC 1.2.1.88). Catalysed by 1-pyrroline-5-carboxylate dehydrogenase: MKAN_07200.

UDP-GlcA/GalA biosynthesis, UDP-Glc => UDP-GlcA => UDP-GalA (module M00999, complete in this genome):
1. UDP-glucose <=> UDP-glucuronate. UDP-glucose + H2O + 2 NAD+ <=> UDP-glucuronate + 2 NADH + 2 H+ (R00286, EC 1.1.1.22). Catalysed by UDPglucose 6-dehydrogenase: MKAN_17260, MKAN_17475.
2. UDP-glucuronate <=> UDP-D-galacturonate (R01385, EC 5.1.3.6). Catalysed by UDP-glucuronate 4-epimerase: MKAN_01160.

Reductive citrate cycle (Arnon-Buchanan cycle) (module M00173, partly present):
1. Acetyl-CoA <=> Pyruvate. Reaction R01196 (MKAN_05400, MKAN_05395, MKAN_03620), as in the alternative to steps 1-3 of module M00307. Alternatively: Reaction R10866 (MKAN_03620), as in the alternative to steps 1-3 of module M00307.
2. Pyruvate <=> Phosphoenolpyruvate. ATP + Pyruvate + H2O <=> AMP + Phosphoenolpyruvate + Orthophosphate (R00199, EC 2.7.9.2). Catalysed by pyruvate, water dikinase: MKAN_03630. Alternatively: ATP + Pyruvate + Orthophosphate <=> AMP + Phosphoenolpyruvate + Diphosphate (R00206, EC 2.7.9.1). Catalysed by pyruvate, orthophosphate dikinase: MKAN_07825.
3. Phosphoenolpyruvate <=> Oxaloacetate. Orthophosphate + Oxaloacetate <=> H2O + Phosphoenolpyruvate + CO2 (R00345, EC 4.1.1.31). Catalysed by phosphoenolpyruvate carboxylase: MKAN_26985.
Alternative to steps 2-3: Pyruvate <=> Oxaloacetate. ATP + Pyruvate + HCO3- <=> ADP + Orthophosphate + Oxaloacetate (R00344, EC 6.4.1.1). Catalysed by pyruvate carboxylase: MKAN_23730.
4. Oxaloacetate <=> (S)-Malate. Reaction R00342 (MKAN_06865), as in step 7 of module M00011.
5. (S)-Malate <=> Fumarate. Reaction R01082 (MKAN_08025), as in step 6 of module M00011.
6. Fumarate <=> Succinate. Reaction R02164 (sdhA, MKAN_20750, MKAN_16805, MKAN_20745), as in step 5 of module M00011.
7. Succinate <=> Succinyl-CoA. Reaction R00405 (MKAN_08980, MKAN_08985), as in step 4 of module M00011.
8. Succinyl-CoA <=> 2-Oxoglutarate. Reaction R01197 (MKAN_05400, MKAN_05395), as in the alternative to steps 1-2 of module M00011.
9. 2-Oxoglutarate <=> Isocitrate. Reaction R00267 (MKAN_12150, MKAN_15310, MKAN_20610), as in step 3 of module M00010.
10. Isocitrate <=> cis-Aconitate. Reaction R01900 (MKAN_27190), as in step 2 of module M00010.
11. cis-Aconitate <=> Citrate. Reaction R01325 (MKAN_27190), as in step 2 of module M00010.
12. Citrate <=> (3S)-Citryl-CoA. Reaction R01322.
13. (3S)-Citryl-CoA <=> Oxaloacetate + Acetyl-CoA. Reaction R00354.

Tetrahydrofolate biosynthesis, GTP => THF (module M00126, partly present):
1. GTP <=> Formamidopyrimidine nucleoside triphosphate. GTP + H2O <=> Formamidopyrimidine nucleoside triphosphate (R00428, EC 3.5.4.16). Catalysed by GTP cyclohydrolase IA: MKAN_01550, MKAN_12440.
2. Formamidopyrimidine nucleoside triphosphate <=> 2,5-Diaminopyrimidine nucleoside triphosphate. Formamidopyrimidine nucleoside triphosphate + H2O <=> 2,5-Diaminopyrimidine nucleoside triphosphate + Formate (R05046, EC 3.5.4.16). Catalysed by GTP cyclohydrolase IA: MKAN_01550, MKAN_12440.
3. 2,5-Diaminopyrimidine nucleoside triphosphate <=> 2,5-Diamino-6-(5'-triphosphoryl-3',4'-trihydroxy-2'-oxopentyl)-amino-4-oxopyrimidine (R05048, EC 3.5.4.16). Catalysed by GTP cyclohydrolase IA: MKAN_01550, MKAN_12440.
4. 2,5-Diamino-6-(5'-triphosphoryl-3',4'-trihydroxy-2'-oxopentyl)-amino-4-oxopyrimidine <=> 7,8-Dihydroneopterin 3'-triphosphate. 7,8-Dihydroneopterin 3'-triphosphate + H2O <=> 2,5-Diamino-6-(5'-triphosphoryl-3',4'-trihydroxy-2'-oxopentyl)-amino-4-oxopyrimidine (R04639, EC 3.5.4.16). Catalysed by GTP cyclohydrolase IA: MKAN_01550, MKAN_12440.
5. 7,8-Dihydroneopterin 3'-triphosphate <=> Dihydroneopterin phosphate. Reaction R04638.
6. Dihydroneopterin phosphate <=> 7,8-Dihydroneopterin. Reaction R04621.
7. 7,8-Dihydroneopterin <=> 6-(Hydroxymethyl)-7,8-dihydropterin. 7,8-Dihydroneopterin <=> Glycolaldehyde + 6-(Hydroxymethyl)-7,8-dihydropterin (R03504, EC 4.1.2.25). Catalysed by 7,8-dihydroneopterin aldolase/epimerase/oxygenase: MKAN_12430.
8. 6-(Hydroxymethyl)-7,8-dihydropterin <=> 6-Hydroxymethyl-7,8-dihydropterin diphosphate. ATP + 6-(Hydroxymethyl)-7,8-dihydropterin <=> AMP + 6-Hydroxymethyl-7,8-dihydropterin diphosphate (R03503, EC 2.7.6.3). Catalysed by 2-amino-4-hydroxy-6-hydroxymethyldihydropteridine diphosphokinase: MKAN_12425.
9. From the product of step 7: 6-(Hydroxymethyl)-7,8-dihydropterin <=> Dihydropteroate. 6-(Hydroxymethyl)-7,8-dihydropterin + 4-Aminobenzoate <=> Dihydropteroate + H2O (R03066, EC 2.5.1.15). Catalysed by dihydropteroate synthase: MKAN_07015, MKAN_12435.
10. From the product of step 8: 6-Hydroxymethyl-7,8-dihydropterin diphosphate <=> Dihydropteroate. 6-Hydroxymethyl-7,8-dihydropterin diphosphate + 4-Aminobenzoate <=> Diphosphate + Dihydropteroate (R03067, EC 2.5.1.15). Catalysed by dihydropteroate synthase: MKAN_07015, MKAN_12435.
11. Dihydropteroate <=> Dihydrofolate. ATP + Dihydropteroate + L-Glutamate <=> ADP + Orthophosphate + Dihydrofolate (R02237, EC 6.3.2.12, 6.3.2.17). Catalysed by dihydrofolate synthase / folylpolyglutamate synthase: MKAN_05360.
12. Dihydrofolate <=> Tetrahydrofolate. Tetrahydrofolate + NAD+ <=> Dihydrofolate + NADH + H+ (R00936, EC 1.5.1.3). Catalysed by dihydrofolate reductase: MKAN_25080. Alternatively: Tetrahydrofolate + NADP+ <=> Dihydrofolate + NADPH + H+ (R00939, EC 1.5.1.3). Catalysed by dihydrofolate reductase: MKAN_25080.

Cobalamin biosynthesis, aerobic, uroporphyrinogen III => precorrin 2 => cobyrinate a,c-diamide (module M00925, partly present):
1. Uroporphyrinogen III <=> Precorrin 2. Reaction R03194 (MKAN_24760, MKAN_18495), as in step 6 of module M00846.
2. Precorrin 2 <=> Precorrin 3A. S-Adenosyl-L-methionine + Precorrin 2 <=> S-Adenosyl-L-homocysteine + Precorrin 3A + H+ (R03948, EC 2.1.1.130). Catalysed by precorrin-2 C20-methyltransferase / precorrin-3B C17-methyltransferase: MKAN_01830.
3. Precorrin 3A <=> Precorrin 3B. Precorrin 3A + Oxygen + NADH + H+ <=> Precorrin 3B + NAD+ + H2O (R05217, EC 1.14.13.83). Catalysed by precorrin-3B synthase: MKAN_01820.
4. Precorrin 3B <=> Precorrin 4. S-Adenosyl-L-methionine + Precorrin 3B <=> S-Adenosyl-L-homocysteine + Precorrin 4 (R05180, EC 2.1.1.131). Catalysed by precorrin-2 C20-methyltransferase / precorrin-3B C17-methyltransferase: MKAN_01830.
5. Precorrin 4 <=> Precorrin 5. S-Adenosyl-L-methionine + Precorrin 4 <=> S-Adenosyl-L-homocysteine + Precorrin 5 (R05181, EC 2.1.1.133). Catalysed by precorrin-4/cobalt-precorrin-4 C11-methyltransferase: MKAN_01860.
6. Precorrin 5 <=> Precorrin 6X. Precorrin 6X + Acetate + S-Adenosyl-L-homocysteine <=> Precorrin 5 + S-Adenosyl-L-methionine + H2O (R05219, EC 2.1.1.152). Catalysed by precorrin-6A synthase: MKAN_09045.
7. Precorrin 6X <=> Precorrin 6Y. Precorrin 6Y + NADP+ <=> Precorrin 6X + NADPH + H+ (R05150, EC 1.3.1.54). Catalysed by precorrin-6A/cobalt-precorrin-6A reductase: MKAN_01855.
8. Precorrin 6Y <=> Precorrin 8X. 2 S-Adenosyl-L-methionine + Precorrin 6Y <=> 2 S-Adenosyl-L-homocysteine + Precorrin 8X + CO2 (R05149, EC 2.1.1.132). Catalysed by precorrin-6B C5,15-methyltransferase / cobalt-precorrin-6B C5,C15-methyltransferase: MKAN_01865.
9. Precorrin 8X <=> Hydrogenobyrinate (R05177, EC 5.4.99.61). Catalysed by precorrin-8X/cobalt-precorrin-8 methylmutase: MKAN_01825.
10. Hydrogenobyrinate <=> Hydrogenobyrinate a,c diamide. Hydrogenobyrinate + 2 L-Glutamine + 2 ATP + 2 H2O <=> Hydrogenobyrinate a,c diamide + 2 Orthophosphate + 2 L-Glutamate + 2 ADP (R05224, EC 6.3.5.9). Catalysed by cobyrinic acid a,c-diamide synthase: MKAN_24755.
11. Hydrogenobyrinate a,c diamide <=> Cob(II)yrinate a,c diamide. Hydrogenobyrinate a,c diamide + Cobalt ion + ATP + H2O <=> Cob(II)yrinate a,c diamide + Orthophosphate + ADP + H+ (R05227, EC 6.6.1.2). Catalysed by cobaltochelatase CobN: cobN (MKAN_01805).

Histidine biosynthesis, PRPP => histidine (module M00026, partly present):
1. 5-Phospho-alpha-D-ribose 1-diphosphate <=> 1-(5-Phospho-D-ribosyl)-ATP. 1-(5-Phospho-D-ribosyl)-ATP + Diphosphate <=> ATP + 5-Phospho-alpha-D-ribose 1-diphosphate (R01071, EC 2.4.2.17). Catalysed by ATP phosphoribosyltransferase: MKAN_02295.
2. 1-(5-Phospho-D-ribosyl)-ATP <=> Phosphoribosyl-AMP. 1-(5-Phospho-D-ribosyl)-ATP + H2O <=> Phosphoribosyl-AMP + Diphosphate (R04035, EC 3.6.1.31). Catalysed by phosphoribosyl-ATP pyrophosphohydrolase: hisE (MKAN_02300).
3. Phosphoribosyl-AMP <=> 5-(5-Phospho-D-ribosylaminoformimino)-1-(5-phosphoribosyl)-imidazole-4-carboxamide. Reaction R04037.
4. 5-(5-Phospho-D-ribosylaminoformimino)-1-(5-phosphoribosyl)-imidazole-4-carboxamide <=> N-(5'-Phospho-D-1'-ribulosylformimino)-5-amino-1-(5''-phospho-D-ribosyl)-4-imidazolecarboxamide (R04640, EC 5.3.1.16). Catalysed by phosphoribosyl isomerase A: MKAN_27865.
5. N-(5'-Phospho-D-1'-ribulosylformimino)-5-amino-1-(5''-phospho-D-ribosyl)-4-imidazolecarboxamide <=> D-erythro-1-(Imidazol-4-yl)glycerol 3-phosphate. N-(5'-Phospho-D-1'-ribulosylformimino)-5-amino-1-(5''-phospho-D-ribosyl)-4-imidazolecarboxamide + L-Glutamine <=> D-erythro-1-(Imidazol-4-yl)glycerol 3-phosphate + 1-(5'-Phosphoribosyl)-5-amino-4-imidazolecarboxamide + L-Glutamate (R04558, EC 4.3.2.10). Catalysed by imidazole glycerol-phosphate synthase subunit HisH: MKAN_27860.
6. D-erythro-1-(Imidazol-4-yl)glycerol 3-phosphate <=> 3-(Imidazol-4-yl)-2-oxopropyl phosphate. D-erythro-1-(Imidazol-4-yl)glycerol 3-phosphate <=> 3-(Imidazol-4-yl)-2-oxopropyl phosphate + H2O (R03457, EC 4.2.1.19). Catalysed by imidazoleglycerol-phosphate dehydratase: MKAN_27855.
7. 3-(Imidazol-4-yl)-2-oxopropyl phosphate <=> L-Histidinol phosphate. L-Histidinol phosphate + 2-Oxoglutarate <=> 3-(Imidazol-4-yl)-2-oxopropyl phosphate + L-Glutamate (R03243, EC 2.6.1.9). Catalysed by histidinol-phosphate aminotransferase: MKAN_03255, MKAN_13980, MKAN_19890, MKAN_20230, MKAN_27850.
8. L-Histidinol phosphate <=> L-Histidinol. L-Histidinol phosphate + H2O <=> L-Histidinol + Orthophosphate (R03013, EC 3.1.3.15). Catalysed by histidinol-phosphatase: MKAN_22365.
9. L-Histidinol <=> L-Histidinal. L-Histidinol + NAD+ <=> L-Histidinal + NADH + H+ (R03012, EC 1.1.1.23). Catalysed by histidinol dehydrogenase: MKAN_27845.
10. L-Histidinal <=> L-Histidine. L-Histidinal + H2O + NAD+ <=> L-Histidine + NADH + H+ (R01163, EC 1.1.1.23). Catalysed by histidinol dehydrogenase: MKAN_27845.

Heme biosynthesis, plants and bacteria, glutamate => heme (module M00121, partly present):
1. L-Glutamate <=> L-Glutamyl-tRNA(Glu). tRNA(Glu) + L-Glutamate + ATP <=> L-Glutamyl-tRNA(Glu) + Diphosphate + AMP (R05578, EC 6.1.1.17). Catalysed by glutamyl-tRNA synthetase: MKAN_23595.
2. L-Glutamyl-tRNA(Glu) <=> (S)-4-Amino-5-oxopentanoate. Reaction R04109 (MKAN_18485), as in step 1 of module M00926.
3. (S)-4-Amino-5-oxopentanoate <=> 5-Aminolevulinate. Reaction R02272 (MKAN_18655), as in step 2 of module M00926.
4. 5-Aminolevulinate <=> Porphobilinogen. Reaction R00036 (MKAN_18500), as in step 3 of module M00926.
5. Porphobilinogen <=> Hydroxymethylbilane. Reaction R00084 (MKAN_18490), as in step 4 of module M00926.
6. Hydroxymethylbilane <=> Uroporphyrinogen III. Reaction R03165 (MKAN_16850, MKAN_18495), as in step 5 of module M00926.
7. Uroporphyrinogen III <=> Coproporphyrinogen III. Reaction R03197 (MKAN_25520), as in step 6 of module M00926.
8. Coproporphyrinogen III <=> Protoporphyrinogen IX. Reaction R03220 or R06895.
9. Protoporphyrinogen IX <=> Protoporphyrin. Protoporphyrinogen IX + 3 Oxygen <=> Protoporphyrin + 3 Hydrogen peroxide (R03222, EC 1.3.3.4). Catalysed by protoporphyrinogen/coproporphyrinogen III oxidase: MKAN_22950, MKAN_25525.
10. Protoporphyrin <=> Heme. Protoporphyrin + Fe2+ <=> Heme + 2 H+ (R00310, EC 4.98.1.1). Catalysed by protoporphyrin/coproporphyrin ferrochelatase: MKAN_27245.

Riboflavin biosynthesis, plants and bacteria, GTP => riboflavin/FMN/FAD (module M00125, partly present):
1. GTP <=> 2,5-Diamino-6-(5-phospho-D-ribosylamino)pyrimidin-4(3H)-one. GTP + 4 H2O <=> Formate + 2,5-Diamino-6-(5-phospho-D-ribosylamino)pyrimidin-4(3H)-one + 2 Orthophosphate (R00425, EC 3.5.4.25). Catalysed by 3,4-dihydroxy 2-butanone 4-phosphate synthase / GTP cyclohydrolase II: MKAN_26750.
2. 2,5-Diamino-6-(5-phospho-D-ribosylamino)pyrimidin-4(3H)-one <=> 5-Amino-6-(5'-phosphoribosylamino)uracil. 2,5-Diamino-6-(5-phospho-D-ribosylamino)pyrimidin-4(3H)-one + H2O <=> 5-Amino-6-(5'-phosphoribosylamino)uracil + Ammonia (R03459, EC 3.5.4.26). Catalysed by diaminohydroxyphosphoribosylaminopyrimidine deaminase / 5-amino-6-(5-phosphoribosylamino)uracil reductase: MKAN_26730.
3. 5-Amino-6-(5'-phosphoribosylamino)uracil <=> 5-Amino-6-(5'-phospho-D-ribitylamino)uracil. 5-Amino-6-(5'-phospho-D-ribitylamino)uracil + NADP+ <=> 5-Amino-6-(5'-phosphoribosylamino)uracil + NADPH + H+ (R03458, EC 1.1.1.193). Catalysed by diaminohydroxyphosphoribosylaminopyrimidine deaminase / 5-amino-6-(5-phosphoribosylamino)uracil reductase: MKAN_26730.
4. 5-Amino-6-(5'-phospho-D-ribitylamino)uracil <=> 5-Amino-6-(1-D-ribitylamino)uracil. Reaction R07280.
5. New starting compound: D-Ribulose 5-phosphate <=> L-3,4-Dihydroxybutan-2-one 4-phosphate. D-Ribulose 5-phosphate <=> L-3,4-Dihydroxybutan-2-one 4-phosphate + Formate (R07281, EC 4.1.99.12). Catalysed by 3,4-dihydroxy 2-butanone 4-phosphate synthase / GTP cyclohydrolase II: MKAN_26750.
6. 5-Amino-6-(1-D-ribitylamino)uracil + L-3,4-Dihydroxybutan-2-one 4-phosphate <=> 6,7-Dimethyl-8-(D-ribityl)lumazine. 5-Amino-6-(1-D-ribitylamino)uracil + L-3,4-Dihydroxybutan-2-one 4-phosphate <=> 6,7-Dimethyl-8-(D-ribityl)lumazine + 2 H2O + Orthophosphate (R04457, EC 2.5.1.78). Catalysed by 6,7-dimethyl-8-ribityllumazine synthase: MKAN_26755.
7. 6,7-Dimethyl-8-(D-ribityl)lumazine <=> Riboflavin. 2 6,7-Dimethyl-8-(D-ribityl)lumazine <=> Riboflavin + 5-Amino-6-(1-D-ribitylamino)uracil (R00066, EC 2.5.1.9). Catalysed by riboflavin synthase: MKAN_26745.
8. Riboflavin <=> FMN. ATP + Riboflavin <=> ADP + FMN (R00549, EC 2.7.1.26). Catalysed by riboflavin kinase / FMN adenylyltransferase: MKAN_24940.
9. FMN <=> FAD. ATP + FMN <=> Diphosphate + FAD (R00161, EC 2.7.7.2). Catalysed by riboflavin kinase / FMN adenylyltransferase: MKAN_24940.

Leucine degradation, leucine => acetoacetate + acetyl-CoA (module M00036, partly present):
1. L-Leucine <=> 4-Methyl-2-oxopentanoate. L-Leucine + 2-Oxoglutarate <=> 4-Methyl-2-oxopentanoate + L-Glutamate (R01090, EC 2.6.1.42). Catalysed by branched-chain amino acid aminotransferase: MKAN_02965.
2. 4-Methyl-2-oxopentanoate + Enzyme N6-(lipoyl)lysine => [Dihydrolipoyllysine-residue (2-methylpropanoyl)transferase] S-(3-methylbutanoyl)dihydrolipoyllysine. 4-Methyl-2-oxopentanoate + Thiamin diphosphate <=> 3-Methyl-1-hydroxybutyl-ThPP + CO2 (R07601, EC 1.2.4.4). Catalysed by 2-oxoisovalerate dehydrogenase E1 component subunit alpha: MKAN_05600; 2-oxoisovalerate dehydrogenase E1 component subunit beta: MKAN_05595. Then: 3-Methyl-1-hydroxybutyl-ThPP + Enzyme N6-(lipoyl)lysine <=> [Dihydrolipoyllysine-residue (2-methylpropanoyl)transferase] S-(3-methylbutanoyl)dihydrolipoyllysine + Thiamin diphosphate (R07602, EC 1.2.4.4). Catalysed by 2-oxoisovalerate dehydrogenase E1 component subunit alpha: MKAN_05600; 2-oxoisovalerate dehydrogenase E1 component subunit beta: MKAN_05595.
3. [Dihydrolipoyllysine-residue (2-methylpropanoyl)transferase] S-(3-methylbutanoyl)dihydrolipoyllysine <=> 3-Methylbutanoyl-CoA + Enzyme N6-(dihydrolipoyl)lysine. 3-Methylbutanoyl-CoA + Enzyme N6-(dihydrolipoyl)lysine <=> CoA + [Dihydrolipoyllysine-residue (2-methylpropanoyl)transferase] S-(3-methylbutanoyl)dihydrolipoyllysine (R04097, EC 2.3.1.168). Catalysed by 2-oxoisovalerate dehydrogenase E2 component (dihydrolipoyl transacylase): MKAN_05590.
4. Enzyme N6-(dihydrolipoyl)lysine <=> Enzyme N6-(lipoyl)lysine. Reaction R07618 (MKAN_18225), as in step 3 of module M00011.
5. From the product of step 3: 3-Methylbutanoyl-CoA <=> 3-Methylcrotonyl-CoA. 3-Methylbutanoyl-CoA + FAD <=> 3-Methylcrotonyl-CoA + FADH2 (R04095, EC 1.3.8.7). Catalysed by acyl-CoA dehydrogenase: MKAN_04280, MKAN_08880, MKAN_09925, MKAN_10000, MKAN_13895, MKAN_15015, MKAN_15265, MKAN_15900, MKAN_16105, MKAN_16700, MKAN_22250, MKAN_22350, MKAN_29050.
6. 3-Methylcrotonyl-CoA <=> 3-Methylglutaconyl-CoA. ATP + 3-Methylcrotonyl-CoA + HCO3- <=> ADP + Orthophosphate + 3-Methylglutaconyl-CoA (R04138, EC 6.4.1.4). Catalysed by 3-methylcrotonyl-CoA carboxylase alpha subunit: MKAN_05620; 3-methylcrotonyl-CoA carboxylase beta subunit: MKAN_05625.
7. 3-Methylglutaconyl-CoA <=> (S)-3-Hydroxy-3-methylglutaryl-CoA. Reaction R02085.
8. (S)-3-Hydroxy-3-methylglutaryl-CoA <=> Acetoacetate. (S)-3-Hydroxy-3-methylglutaryl-CoA <=> Acetyl-CoA + Acetoacetate (R01360, EC 4.1.3.4). Catalysed by hydroxymethylglutaryl-CoA lyase: MKAN_22260.

Menaquinone biosynthesis, chorismate (+ polyprenyl-PP) => menaquinol (module M00116, partly present):
1. Chorismate <=> Isochorismate (R01717, EC 5.4.4.2). Catalysed by isochorismate synthase: MKAN_21645.
2. Isochorismate <=> 2-Succinyl-5-enolpyruvyl-6-hydroxy-3-cyclohexene-1-carboxylate. Isochorismate + 2-Oxoglutarate <=> 2-Succinyl-5-enolpyruvyl-6-hydroxy-3-cyclohexene-1-carboxylate + CO2 (R08165, EC 2.2.1.9). Catalysed by 2-succinyl-5-enolpyruvyl-6-hydroxy-3-cyclohexene-1-carboxylate synthase: MKAN_18815.
3. 2-Succinyl-5-enolpyruvyl-6-hydroxy-3-cyclohexene-1-carboxylate <=> (1R,6R)-6-Hydroxy-2-succinylcyclohexa-2,4-diene-1-carboxylate. Reaction R08166.
4. (1R,6R)-6-Hydroxy-2-succinylcyclohexa-2,4-diene-1-carboxylate <=> 2-Succinylbenzoate. 2-Succinylbenzoate + H2O <=> (1R,6R)-6-Hydroxy-2-succinylcyclohexa-2,4-diene-1-carboxylate (R04031, EC 4.2.1.113). Catalysed by o-succinylbenzoate synthase: MKAN_18805.
5. 2-Succinylbenzoate <=> 2-Succinylbenzoyl-CoA. ATP + 2-Succinylbenzoate + CoA <=> AMP + Diphosphate + 2-Succinylbenzoyl-CoA (R04030, EC 6.2.1.26). Catalysed by o-succinylbenzoate---CoA ligase: MKAN_18750.
6. 2-Succinylbenzoyl-CoA <=> 1,4-Dihydroxy-2-naphthoyl-CoA. 2-Succinylbenzoyl-CoA <=> 1,4-Dihydroxy-2-naphthoyl-CoA + H2O (R07263, EC 4.1.3.36). Catalysed by naphthoate synthase: MKAN_18785.
7. 1,4-Dihydroxy-2-naphthoyl-CoA <=> 1,4-Dihydroxy-2-naphthoate. 1,4-Dihydroxy-2-naphthoyl-CoA + H2O <=> 1,4-Dihydroxy-2-naphthoate + CoA (R07262, EC 3.1.2.28). Catalysed by 1,4-dihydroxy-2-naphthoyl-CoA hydrolase: MKAN_00435.
8. 1,4-Dihydroxy-2-naphthoate + all-trans-Polyprenyl diphosphate <=> Demethylmenaquinol. all-trans-Polyprenyl diphosphate + 1,4-Dihydroxy-2-naphthoate <=> Demethylmenaquinol + Diphosphate + CO2 (R10757, EC 2.5.1.74). Catalysed by 1,4-dihydroxy-2-naphthoate polyprenyltransferase: MKAN_18705.
9. Demethylmenaquinol <=> Menaquinol. Demethylmenaquinol + S-Adenosyl-L-methionine <=> Menaquinol + S-Adenosyl-L-homocysteine (R09736, EC 2.1.1.163). Catalysed by demethylmenaquinone methyltransferase / 2-methoxy-6-polyprenyl-1,4-benzoquinol methylase: MKAN_18830.

De novo pyrimidine biosynthesis, glutamine (+ PRPP) => UMP (module M00051, partly present):
1. L-Glutamine <=> Carbamoyl phosphate. 2 ATP + L-Glutamine + HCO3- + H2O <=> 2 ADP + Orthophosphate + L-Glutamate + Carbamoyl phosphate (R00575, EC 6.3.5.5). Catalysed by carbamoyl-phosphate synthase large subunit: MKAN_26615, MKAN_27465; carbamoyl-phosphate synthase small subunit: MKAN_26610.
2. Carbamoyl phosphate <=> N-Carbamoyl-L-aspartate. Carbamoyl phosphate + L-Aspartate <=> Orthophosphate + N-Carbamoyl-L-aspartate (R01397, EC 2.1.3.2). Catalysed by aspartate carbamoyltransferase catalytic subunit: MKAN_26595.
3. N-Carbamoyl-L-aspartate <=> (S)-Dihydroorotate. (S)-Dihydroorotate + H2O <=> N-Carbamoyl-L-aspartate (R01993, EC 3.5.2.3). Catalysed by dihydroorotase: pyrC (MKAN_26600).
4. (S)-Dihydroorotate <=> Orotate. (S)-Dihydroorotate + Fumarate <=> Orotate + Succinate (R01867, EC 1.3.98.1). Catalysed by dihydroorotate dehydrogenase (fumarate): MKAN_03625. Alternatively: (S)-Dihydroorotate + Quinone <=> Orotate + Hydroquinone (R01868, EC 1.3.5.2). Catalysed by dihydroorotate dehydrogenase: MKAN_02390.
